Cardiolipin Biosynthesis CL(18:2(9Z,12Z)/22:5(4Z,7Z,10Z,13Z,16Z)/18:4(6Z,9Z,12Z,15Z)/20:5(5Z,8Z,11Z,14Z,17Z)) (SMP0658705)

Organism: Rattus norvegicus
Category: Metabolite Pathway / Metabolic

Summary
Cardiolipin (CL) is an important component of the inner mitochondrial membrane where it constitutes about 20% of the total lipid composition. It is essential for the optimal function of numerous enzymes that are involved in mitochondrial energy metabolism (Wikipedia). Cardiolipin biosynthesis occurs mainly in the mitochondria, but there also exists an alternative synthesis route for CDP-diacylglycerol that takes place in the endoplasmic reticulum. This second route may supplement this pathway. All membrane-localized enzymes are coloured dark green in the image. First, dihydroxyacetone phosphate (or glycerone phosphate) from glycolysis is used by the cytosolic enzyme glycerol-3-phosphate dehydrogenase [NAD(+)] to synthesize sn-glycerol 3-phosphate. Second, the mitochondrial outer membrane enzyme glycerol-3-phosphate acyltransferase esterifies an acyl-group to the sn-1 position of sn-glycerol 3-phosphate to form 1-acyl-sn-glycerol 3-phosphate (lysophosphatidic acid or LPA). Third, the enzyme 1-acyl-sn-glycerol-3-phosphate acyltransferase converts LPA into phosphatidic acid (PA or 1,2-diacyl-sn-glycerol 3-phosphate) by esterifying an acyl-group to the sn-2 position of the glycerol backbone. PA is then transferred to the inner mitochondrial membrane to continue cardiolipin synthesis. Fourth, magnesium-dependent phosphatidate cytidylyltransferase catalyzes the conversion of PA into CDP-diacylglycerol. Fifth, CDP-diacylglycerol--glycerol-3-phosphate 3-phosphatidyltransferase synthesizes phosphatidylglycerophosphate (PGP). Sixth, phosphatidylglycerophosphatase and protein-tyrosine phosphatase dephosphorylates PGP to form phosphatidylglycerol (PG). Last, cardiolipin synthase catalyzes the synthesis of cardiolipin by transferring a phosphatidyl group from a second CDP-diacylglycerol to PG. It requires a divalent metal cation cofactor.

References
PMID 15057822, PMID 22673903, PMID 15489334, PMID 15632090